One subsystem of Borrelia_burgdorferi_B31_SEED_model (dengxiao01/model_contorl), a genome-scale metabolic model of Borreliella burgdorferi B31: 3 reactions.
The model file names no subsystems; reactions are grouped by the subsystem or pathway that their identifiers have in BiGG, VMH, KEGG or MetaCyc, so a group may be only a fragment of its pathway.

1. mnxr152663c3, EC 1.1.1.100, 2.3.1.85, 2.3.1.86
   NADP(+) + (3R)-3-Hydroxytetradecanoyl-[acyl-carrier protein] <=> 3-oxotetradecanoyl-acp + NADPH  (cytoplasm)

2. mnxr145557c3, EC 2.3.1.39, 2.3.1.85, 2.3.1.86
   malonyl-CoA + ACP <=> CoA + Malonyl-acyl-carrierprotein-  (cytoplasm)

3. mnxr148953c3, EC 2.3.1.179, 2.3.1.180, 2.3.1.41, 2.3.1.85, 2.3.1.86
   Dodecanoyl-ACP + Malonyl-acyl-carrierprotein- => CO2 + 3-oxotetradecanoyl-acp + ACP  (cytoplasm)

Subsystem: Fatty acid biosynthesis